One subsystem of AGORA2 Campylobacter jejuni subsp jejuni 6399, a genome-scale metabolic model of Campylobacter jejuni subsp jejuni 6399, version 2.01: 15 reactions and 11 genes.

reaction | equation | compartment | EC | gene rule | PMID
Gamma-Coniceine reductase | gamma-Coniceine + NADPH ⇌ Coniine + NADP+ | cytosol | - | WP_002851452.1 | -
hydroxycinnamoyl-CoA:anthocyanidin 3,5-diglucoside 5-O-glucoside-6-O-hydroxycinnamoyltransferase | Caffeoyl-CoA + Pelargonidin 3,5-di-beta-D-glucoside ⇌ CoA + H+ + Pelargonidin 3-glucoside 5-caffeoylglucoside | cytosol | - | CJMHH3_RS01505 | -
hydroxycinnamoyl-CoA:anthocyanidin 3,5-diglucoside 5-O-glucoside-6-O-hydroxycinnamoyltransferase | Caffeoyl-CoA + Delphinidin 3,5-diglucoside ⇌ CoA + Delphinidin 3-glucoside 5-caffoyl-glucoside + H+ | cytosol | - | CJMHH3_RS01505 | -
hydroxycinnamoyl-CoA:anthocyanidin 3,5-diglucoside 5-O-glucoside-6-O-hydroxycinnamoyltransferase | 4-coumaroyl-CoA(4-) + Pelargonidin 3,5-di-beta-D-glucoside ⇌ Pelargonidin 3-O-beta-D-glucoside 5-O-(6-coumaroyl-beta-D-glucoside) + CoA | cytosol | - | CJMHH3_RS01505 | -
hydroxycinnamoyl-CoA:anthocyanidin 3,5-diglucoside 5-O-glucoside-6-O-hydroxycinnamoyltransferase | 4-coumaroyl-CoA(4-) + Delphinidin 3,5-diglucoside ⇌ Delphinidin 3-O-beta-D-glucoside 5-O-(6-coumaroyl-beta-D-glucoside) + CoA | cytosol | - | CJMHH3_RS01505 | -
hydroxycinnamoyl-CoA:anthocyanidin 3,5-diglucoside 5-O-glucoside-6-O-hydroxycinnamoyltransferase | Caffeoyl-CoA + Cyanin ⇌ Cyanidin 3-glucoside 5-caffeoylglucoside + CoA + H+ | cytosol | - | CJMHH3_RS01505 | -
hydroxycinnamoyl-CoA:anthocyanidin 3,5-diglucoside 5-O-glucoside-6-O-hydroxycinnamoyltransferase | 4-coumaroyl-CoA(4-) + Cyanin ⇌ Cyanidin 3-O-beta-D-glucoside 5-O-(6-coumaroyl-beta-D-glucoside) + CoA | cytosol | - | CJMHH3_RS01505 | -
Malonyl-CoA:anthranilate N-malonyltransferase | anthranilate + Malonyl-CoA ⇌ CoA + N-Malonylanthranilate | cytosol | - | CJMHH3_RS02230 or WP_002851311.1 | -
S-adenosyl-L-methionine:16-methoxy-2,3-dihydro-3-hydroxytabersonine N-methyltransferase | 16-Methoxy-2,3-dihydro-3-hydroxytabersonine + S-Adenosyl-L-methionine ⇌ S-Adenosyl-L-homocysteine + Deacetoxyvindoline + H+ | cytosol | - | CJMHH3_RS01855 or WP_002783229.1 | -
S-Adenosyl-L-methionine:5,7,4-trihydroxyflavone 4-O-methyltransferase | S-Adenosyl-L-methionine + Apigenin ⇌ Acacetin + S-Adenosyl-L-homocysteine + H+ | cytosol | - | CJMHH3_RS03220 or WP_002864838.1 | -
(R)-mandelate:NAD+ 2-oxidoreductase | NAD+ + (R)-Mandelate ⇌ Benzoylformate + H+ + NADH | cytosol | - | WP_002852931.1 or CJMHH3_RS05850 | -
(R)-(+)-Citronellal:NAD+ Oxidoreductase | H2O + NAD+ + (R)-(+)-Citronellal ⇌ Citronellate + 2 H+ + NADH | cytosol | - | CJMHH3_RS05850 or WP_002852931.1 | -
(S)-(-)-Citronellal:NAD+ Oxidoreductase | H2O + NAD+ + (S)-3,7-Dimethyloct-6-enal ⇌ Citronellate + 2 H+ + NADH | cytosol | - | CJMHH3_RS05850 or WP_002852931.1 | -
violaxanthin-neoxanthin isomerase (epoxide-opening) | Violaxanthin ⇌ Neoxanthin | cytosol | - | WP_002852934.1 | -
violaxanthin-neoxanthin isomerase (epoxide-opening) | 9-cis-Neoxanthin ⇌ 9-cis-Violaxanthin | cytosol | - | WP_002852934.1 | -

Genes: WP_002851452.1, CJMHH3_RS01505, CJMHH3_RS02230, WP_002851311.1, CJMHH3_RS01855, WP_002783229.1, WP_002852931.1, CJMHH3_RS05850, CJMHH3_RS03220, WP_002864838.1, WP_002852934.1

Subsystem: Flavonoid, isoflavonoid, and polyphenol metabolism